Pathway: Biosynthesis of secondary metabolites - Anaeromyxobacter sp. K
KEGG pathway ank01110
Organism: Anaeromyxobacter sp. K (Prokaryotes > Bacteria > Myxococcota > Anaeromyxobacter)
Genes are placed on KEGG's reference pathway by orthology. The organism may not use every step.
Only part of this genome's gene assignments is listed here.
Class: Pathway map

dTDP-L-Rha biosynthesis, Glc-1P => dTDP-L-Rha (module M00793, complete in this genome)
1. D-Glucose 1-phosphate <=> dTDP-glucose. dTTP + D-Glucose 1-phosphate <=> Diphosphate + dTDP-glucose (R02328, EC 2.7.7.24). Catalysed by glucose-1-phosphate thymidylyltransferase: AnaeK_0923, AnaeK_4427.
2. dTDP-glucose <=> dTDP-4-oxo-6-deoxy-D-glucose. dTDP-glucose <=> dTDP-4-oxo-6-deoxy-D-glucose + H2O (R06513, EC 4.2.1.46). Catalysed by dTDP-glucose 4,6-dehydratase: AnaeK_1924, AnaeK_4425.
3. dTDP-4-oxo-6-deoxy-D-glucose <=> dTDP-4-dehydro-beta-L-rhamnose (R06514, EC 5.1.3.13). Catalysed by dTDP-4-dehydrorhamnose 3,5-epimerase: AnaeK_4426.
4. dTDP-4-dehydro-beta-L-rhamnose <=> dTDP-L-rhamnose. dTDP-L-rhamnose + NADP+ <=> dTDP-4-dehydro-beta-L-rhamnose + NADPH + H+ (R02777, EC 1.1.1.133). Catalysed by dTDP-4-dehydrorhamnose reductase: AnaeK_4428.

Glyoxylate cycle (module M00012, complete in this genome)
1. Acetyl-CoA + Oxaloacetate <=> Citrate. Reaction R00351.
2. Citrate <=> cis-Aconitate. Citrate <=> cis-Aconitate + H2O (R01325, EC 4.2.1.3). Catalysed by aconitate hydratase 2 / 2-methylisocitrate dehydratase: AnaeK_1239.
3. cis-Aconitate <=> Isocitrate. Isocitrate <=> cis-Aconitate + H2O (R01900, EC 4.2.1.3). Catalysed by aconitate hydratase 2 / 2-methylisocitrate dehydratase: AnaeK_1239.
4. Isocitrate <=> Glyoxylate. Reaction R00479.
5. Acetyl-CoA + Glyoxylate => (S)-Malate. Reaction R00472 or R00473 then R10612.
6. (S)-Malate <=> Oxaloacetate. (S)-Malate + NAD+ <=> Oxaloacetate + NADH + H+ (R00342, EC 1.1.1.37). Catalysed by malate dehydrogenase: AnaeK_2234.

Cysteine biosynthesis, serine => cysteine (module M00021, complete in this genome)
1. L-Serine <=> O-Acetyl-L-serine. L-Serine + Acetyl-CoA <=> O-Acetyl-L-serine + CoA (R00586, EC 2.3.1.30). Catalysed by serine O-acetyltransferase: AnaeK_2580.
2. O-Acetyl-L-serine + Hydrogen sulfide <=> L-Cysteine. O-Acetyl-L-serine + Hydrogen sulfide <=> L-Cysteine + Acetate (R00897, EC 2.5.1.47). Catalysed by cysteine synthase: AnaeK_2581, AnaeK_2759.

Ornithine-ammonia cycle (module M00978, partly present)
1. Ammonia <=> L-Glutamine. ATP + L-Glutamate + Ammonia <=> ADP + Orthophosphate + L-Glutamine (R00253, EC 6.3.1.2). Catalysed by glutamine synthetase: AnaeK_4385.
2. L-Glutamine <=> Carbamoyl phosphate. Reaction R00575.
3. Carbamoyl phosphate <=> L-Citrulline. Carbamoyl phosphate + L-Ornithine <=> Orthophosphate + L-Citrulline (R01398, EC 2.1.3.3). Catalysed by ornithine carbamoyltransferase: AnaeK_2784.
4. L-Citrulline <=> N-(L-Arginino)succinate. ATP + L-Citrulline + L-Aspartate <=> AMP + Diphosphate + N-(L-Arginino)succinate (R01954, EC 6.3.4.5). Catalysed by argininosuccinate synthase: AnaeK_3184.
5. N-(L-Arginino)succinate <=> L-Arginine. N-(L-Arginino)succinate <=> Fumarate + L-Arginine (R01086, EC 4.3.2.1). Catalysed by argininosuccinate lyase: AnaeK_4195.
6. L-Arginine <=> CO2 + Ammonia. Reaction R13308.

Further reactions
Acetyl-CoA <=> Acetoacetyl-CoA. 2 Acetyl-CoA <=> CoA + Acetoacetyl-CoA (R00238, EC 2.3.1.9). Catalysed by acetyl-CoA C-acetyltransferase: AnaeK_1499.
Pyruvate <=> (S)-2-Acetolactate. (S)-2-Acetolactate + CO2 <=> 2 Pyruvate (R00226, EC 2.2.1.6). Catalysed by acetolactate synthase I/II/III large subunit: AnaeK_1900.
3-Methyl-2-oxobutanoic acid <=> L-Valine. L-Valine + 2-Oxoglutarate <=> 3-Methyl-2-oxobutanoic acid + L-Glutamate (R01214, EC 2.6.1.42). Catalysed by branched-chain amino acid aminotransferase: AnaeK_3509.
2-Oxobutanoate <=> (S)-2-Aceto-2-hydroxybutanoate. Pyruvate + 2-Oxobutanoate <=> (S)-2-Aceto-2-hydroxybutanoate + CO2 (R08648, EC 2.2.1.6). Catalysed by acetolactate synthase I/II/III large subunit: AnaeK_1900.
(S)-3-Methyl-2-oxopentanoic acid <=> L-Isoleucine. L-Isoleucine + 2-Oxoglutarate <=> (S)-3-Methyl-2-oxopentanoic acid + L-Glutamate (R02199, EC 2.6.1.42). Catalysed by branched-chain amino acid aminotransferase: AnaeK_3509.
L-Histidinol phosphate <=> L-Histidinol. L-Histidinol phosphate + H2O <=> L-Histidinol + Orthophosphate (R03013, EC 3.1.3.15). Catalysed by histidinol-phosphatase: AnaeK_2573.
L-Histidinol <=> L-Histidinal. L-Histidinol + NAD+ <=> L-Histidinal + NADH + H+ (R03012, EC 1.1.1.23). Catalysed by histidinol dehydrogenase: AnaeK_0748.
L-Histidinal <=> L-Histidine. L-Histidinal + H2O + NAD+ <=> L-Histidine + NADH + H+ (R01163, EC 1.1.1.23). Catalysed by histidinol dehydrogenase: AnaeK_0748.
5-Aminolevulinate <=> Porphobilinogen. 2 5-Aminolevulinate <=> Porphobilinogen + 2 H2O (R00036, EC 4.2.1.24). Catalysed by porphobilinogen synthase: AnaeK_1407.
Hydroxymethylbilane <=> Uroporphyrinogen III. Hydroxymethylbilane <=> Uroporphyrinogen III + H2O (R03165, EC 4.2.1.75). Catalysed by uroporphyrinogen-III synthase: AnaeK_1364.
Glycolate + Oxygen <=> Glyoxylate + Hydrogen peroxide (R00475, EC 1.1.3.15). Catalysed by glycolate dehydrogenase FAD-linked subunit: AnaeK_1915.
Glycine <=> L-Serine. 5,10-Methylenetetrahydrofolate + Glycine + H2O <=> Tetrahydrofolate + L-Serine (R00945, EC 2.1.2.1). Catalysed by glycine hydroxymethyltransferase: AnaeK_2836.
Glycine <=> Ammonia. Glycine + Tetrahydrofolate + NAD+ <=> 5,10-Methylenetetrahydrofolate + Ammonia + CO2 + NADH + H+ (R01221, EC 1.4.1.27). Catalysed by dihydrolipoyl dehydrogenase: AnaeK_2038; glycine cleavage system H protein: AnaeK_1875.
GTP <=> 2,5-Diamino-6-(5-phospho-D-ribosylamino)pyrimidin-4(3H)-one. GTP + 4 H2O <=> Formate + 2,5-Diamino-6-(5-phospho-D-ribosylamino)pyrimidin-4(3H)-one + 2 Orthophosphate (R00425, EC 3.5.4.25). Catalysed by GTP cyclohydrolase II: AnaeK_0541, AnaeK_2194; 3,4-dihydroxy 2-butanone 4-phosphate synthase / GTP cyclohydrolase II: AnaeK_2832.
D-Ribulose 5-phosphate <=> L-3,4-Dihydroxybutan-2-one 4-phosphate. D-Ribulose 5-phosphate <=> L-3,4-Dihydroxybutan-2-one 4-phosphate + Formate (R07281, EC 4.1.99.12). Catalysed by 3,4-dihydroxy 2-butanone 4-phosphate synthase / GTP cyclohydrolase II: AnaeK_2832.
Riboflavin <=> FMN. ATP + Riboflavin <=> ADP + FMN (R00549, EC 2.7.1.26). Catalysed by riboflavin kinase / FMN adenylyltransferase: AnaeK_0655.
FMN <=> FAD. ATP + FMN <=> Diphosphate + FAD (R00161, EC 2.7.7.2). Catalysed by riboflavin kinase / FMN adenylyltransferase: AnaeK_0655.
Demethylmenaquinol <=> Menaquinol. Demethylmenaquinol + S-Adenosyl-L-methionine <=> Menaquinol + S-Adenosyl-L-homocysteine (R09736, EC 2.1.1.163). Catalysed by demethylmenaquinone methyltransferase / 2-methoxy-6-polyprenyl-1,4-benzoquinol methylase: AnaeK_0402.
4-Hydroxy-3-polyprenylbenzoate <=> 2-Polyprenylphenol. 2-Polyprenylphenol + CO2 <=> 4-Hydroxy-3-polyprenylbenzoate (R04985, EC 4.1.1.98). Catalysed by 4-hydroxy-3-polyprenylbenzoate decarboxylase: AnaeK_0403.
2-Methoxy-6-all-trans-polyprenyl-1,4-benzoquinol <=> 5-Methoxy-2-methyl-3-(all-trans-polyprenyl)benzene-1,4-diol. S-Adenosyl-L-methionine + 2-Methoxy-6-all-trans-polyprenyl-1,4-benzoquinol <=> S-Adenosyl-L-homocysteine + 5-Methoxy-2-methyl-3-(all-trans-polyprenyl)benzene-1,4-diol (R09737, EC 2.1.1.201). Catalysed by demethylmenaquinone methyltransferase / 2-methoxy-6-polyprenyl-1,4-benzoquinol methylase: AnaeK_0402.
D-Mannose 1-phosphate <=> GDP-mannose. GTP + D-Mannose 1-phosphate <=> Diphosphate + GDP-mannose (R00885, EC 2.7.7.13). Catalysed by mannose-1-phosphate guanylyltransferase: AnaeK_0166.
D-Glyceraldehyde 3-phosphate + Pyruvate <=> 1-Deoxy-D-xylulose 5-phosphate. Pyruvate + D-Glyceraldehyde 3-phosphate <=> 1-Deoxy-D-xylulose 5-phosphate + CO2 (R05636, EC 2.2.1.7). Catalysed by 1-deoxy-D-xylulose-5-phosphate synthase: AnaeK_1157.
2-C-Methyl-D-erythritol 4-phosphate <=> 4-(Cytidine 5'-diphospho)-2-C-methyl-D-erythritol. 2-C-Methyl-D-erythritol 4-phosphate + CTP <=> 4-(Cytidine 5'-diphospho)-2-C-methyl-D-erythritol + Diphosphate (R05633, EC 2.7.7.60). Catalysed by 2-C-methyl-D-erythritol 4-phosphate cytidylyltransferase / 2-C-methyl-D-erythritol 2,4-cyclodiphosphate synthase: AnaeK_2591.
2-Phospho-4-(cytidine 5'-diphospho)-2-C-methyl-D-erythritol <=> 2-C-Methyl-D-erythritol 2,4-cyclodiphosphate. 2-Phospho-4-(cytidine 5'-diphospho)-2-C-methyl-D-erythritol <=> 2-C-Methyl-D-erythritol 2,4-cyclodiphosphate + CMP (R05637, EC 4.6.1.12). Catalysed by 2-C-methyl-D-erythritol 4-phosphate cytidylyltransferase / 2-C-methyl-D-erythritol 2,4-cyclodiphosphate synthase: AnaeK_2591.
Anthraniloyl-CoA <=> 2-Methylquinolin-4-ol. Anthraniloyl-CoA + 2 Malonyl-CoA <=> 2-Methylquinolin-4-ol + 3 CO2 + 3 CoA (R12049, EC 2.3.1.-). Catalysed by acyl carrier protein: AnaeK_2839.
L-Aspartate <=> 4-Phospho-L-aspartate. ATP + L-Aspartate <=> ADP + 4-Phospho-L-aspartate (R00480, EC 2.7.2.4). Catalysed by aspartate kinase: AnaeK_2045, AnaeK_3655.
L-Aspartate 4-semialdehyde <=> (2S,4S)-4-Hydroxy-2,3,4,5-tetrahydrodipicolinate. L-Aspartate 4-semialdehyde + Pyruvate <=> (2S,4S)-4-Hydroxy-2,3,4,5-tetrahydrodipicolinate + H2O (R10147, EC 4.3.3.7). Catalysed by 4-hydroxy-tetrahydrodipicolinate synthase: AnaeK_4192.
meso-2,6-Diaminoheptanedioate <=> L-Lysine. meso-2,6-Diaminoheptanedioate <=> L-Lysine + CO2 (R00451, EC 4.1.1.20). Catalysed by diaminopimelate decarboxylase: AnaeK_4193.
Phosphoenolpyruvate + D-Erythrose 4-phosphate <=> 2-Dehydro-3-deoxy-D-arabino-heptonate 7-phosphate. Phosphoenolpyruvate + D-Erythrose 4-phosphate + H2O <=> 2-Dehydro-3-deoxy-D-arabino-heptonate 7-phosphate + Orthophosphate (R01826, EC 2.5.1.54). Catalysed by 3-deoxy-7-phosphoheptulonate synthase: AnaeK_3041.
Maltodextrin <=> 1-alpha-D-[(1->4)-alpha-D-Glucosyl](n-1)-alpha-D-glucopyranoside (R01824, EC 5.4.99.15). Catalysed by (1->4)-alpha-D-glucan 1-alpha-D-glucosylmutase: AnaeK_0304.
N-(5-Phospho-D-ribosyl)anthranilate <=> 1-(2-Carboxyphenylamino)-1-deoxy-D-ribulose 5-phosphate (R03509, EC 5.3.1.24). Catalysed by phosphoribosylanthranilate isomerase: AnaeK_4172.
1-(2-Carboxyphenylamino)-1-deoxy-D-ribulose 5-phosphate <=> Indoleglycerol phosphate. 1-(2-Carboxyphenylamino)-1-deoxy-D-ribulose 5-phosphate <=> Indoleglycerol phosphate + CO2 + H2O (R03508, EC 4.1.1.48). Catalysed by indole-3-glycerol phosphate synthase: AnaeK_4171.
(R)-Pantoate + beta-Alanine <=> Pantothenate. ATP + (R)-Pantoate + beta-Alanine <=> AMP + Diphosphate + Pantothenate (R02473, EC 6.3.2.1). Catalysed by pantoate--beta-alanine ligase: AnaeK_3739.
L-Homoserine <=> O-Phospho-L-homoserine. ATP + L-Homoserine <=> ADP + O-Phospho-L-homoserine (R01771, EC 2.7.1.39). Catalysed by homoserine kinase type II: AnaeK_3412.
Phenylpyruvate <=> L-Phenylalanine. L-Phenylalanine + 2-Oxoglutarate <=> Phenylpyruvate + L-Glutamate (R00694, EC 2.6.1.1). Catalysed by aspartate aminotransferase: AnaeK_2116; aspartate aminotransferase: AnaeK_1558.
(2R,3S)-3-Isopropylmalate <=> (2S)-2-Isopropyl-3-oxosuccinate. (2R,3S)-3-Isopropylmalate + NAD+ <=> (2S)-2-Isopropyl-3-oxosuccinate + NADH + H+ (R04426, EC 1.1.1.85). Catalysed by 3-isopropylmalate dehydrogenase: AnaeK_1807.
trans,trans-Farnesyl diphosphate <=> all-trans-Octaprenyl diphosphate. trans,trans-Farnesyl diphosphate + 5 Isopentenyl diphosphate <=> all-trans-Octaprenyl diphosphate + 5 Diphosphate (R09248, EC 2.5.1.90). Catalysed by octaprenyl-diphosphate synthase: AnaeK_0406.
S-Farnesyl protein <=> Protein C-terminal S-farnesyl-L-cysteine. S-Farnesyl protein + H2O <=> Protein C-terminal S-farnesyl-L-cysteine + Peptide (R09845, EC 3.4.24.84). Catalysed by STE24 endopeptidase: AnaeK_1512.
Acetyl-CoA <=> Malonyl-CoA. ATP + Acetyl-CoA + HCO3- <=> ADP + Orthophosphate + Malonyl-CoA (R00742, EC 6.4.1.2). Catalysed by acetyl-CoA carboxylase, biotin carboxylase subunit: AnaeK_0268, AnaeK_0684; acetyl-CoA carboxylase carboxyl transferase subunit alpha: AnaeK_2353; acetyl-CoA carboxylase carboxyl transferase subunit beta: AnaeK_2606; acetyl-CoA carboxylase biotin carboxyl carrier protein: AnaeK_0683, AnaeK_3800.
Acetate <=> Acetyl-CoA. ATP + Acetate + CoA <=> AMP + Diphosphate + Acetyl-CoA (R00235, EC 6.2.1.1). Catalysed by acetyl-CoA synthetase: AnaeK_2705, AnaeK_3479.
L-Aspartate <=> Oxaloacetate. L-Aspartate + 2-Oxoglutarate <=> Oxaloacetate + L-Glutamate (R00355, EC 2.6.1.1). Catalysed by aspartate aminotransferase: AnaeK_2116; aspartate aminotransferase: AnaeK_1558.
Pyruvate <=> Phosphoenolpyruvate. ATP + Pyruvate <=> ADP + Phosphoenolpyruvate (R00200, EC 2.7.1.40). Catalysed by pyruvate kinase: AnaeK_4367.
Pyruvate <=> Acetyl-CoA. Pyruvate + CoA + NAD+ <=> Acetyl-CoA + CO2 + NADH + H+ (R00209, EC 1.2.1.104). Catalysed by pyruvate dehydrogenase E1 component subunit alpha: AnaeK_1422, AnaeK_2033; pyruvate dehydrogenase E1 component subunit beta: AnaeK_2034; dihydrolipoyl dehydrogenase: AnaeK_2038; pyruvate dehydrogenase E2 component (dihydrolipoyllysine-residue acetyltransferase): AnaeK_2035.
Pyruvate <=> Acetyl-CoA. 2 Reduced ferredoxin + Acetyl-CoA + CO2 + 2 H+ <=> 2 Oxidized ferredoxin + Pyruvate + CoA (R01196, EC 1.2.7.11). Catalysed by 2-oxoglutarate/2-oxoacid ferredoxin oxidoreductase subunit alpha: AnaeK_1919, AnaeK_3112; 2-oxoglutarate/2-oxoacid ferredoxin oxidoreductase subunit beta: AnaeK_1917, AnaeK_1920, AnaeK_3111.
Oxaloacetate <=> Phosphoenolpyruvate. GTP + Oxaloacetate <=> GDP + Phosphoenolpyruvate + CO2 (R00431, EC 4.1.1.32). Catalysed by phosphoenolpyruvate carboxykinase (GTP): AnaeK_3734.
Oxaloacetate <=> Phosphoenolpyruvate. ITP + Oxaloacetate <=> IDP + Phosphoenolpyruvate + CO2 (R00726, EC 4.1.1.32). Catalysed by phosphoenolpyruvate carboxykinase (GTP): AnaeK_3734.
L-Tyrosine <=> 3-(4-Hydroxyphenyl)pyruvate. L-Tyrosine + 2-Oxoglutarate <=> 3-(4-Hydroxyphenyl)pyruvate + L-Glutamate (R00734, EC 2.6.1.1). Catalysed by aspartate aminotransferase: AnaeK_2116; aspartate aminotransferase: AnaeK_1558.
Cyclic dehypoxanthine futalosine <=> 1,4-Dihydroxy-6-naphthoate. Cyclic dehypoxanthine futalosine <=> 1,4-Dihydroxy-6-naphthoate + Glycerone (R08589, EC 4.1.99.29). Catalysed by 5,8-dihydroxy-2-naphthoate synthase: AnaeK_1702.
Diacetyl <=> (S)-Acetoin. Diacetyl + NADH + H+ <=> (S)-Acetoin + NAD+ (R09078, EC 1.1.1.304). Catalysed by meso-butanediol dehydrogenase / (S,S)-butanediol dehydrogenase / diacetyl reductase: AnaeK_3803.
2-Oxoglutarate <=> Succinyl-CoA. 2 Reduced ferredoxin + Succinyl-CoA + CO2 + 2 H+ <=> 2 Oxidized ferredoxin + 2-Oxoglutarate + CoA (R01197, EC 1.2.7.11, 1.2.7.3). Catalysed by 2-oxoglutarate/2-oxoacid ferredoxin oxidoreductase subunit alpha: AnaeK_1919, AnaeK_3112; 2-oxoglutarate/2-oxoacid ferredoxin oxidoreductase subunit beta: AnaeK_1917, AnaeK_1920, AnaeK_3111.
2-Oxoglutarate <=> Succinyl-CoA. 2-Oxoglutarate + CoA + NAD+ <=> Succinyl-CoA + CO2 + NADH + H+ (R08549, EC 1.2.1.105). Catalysed by 2-oxoglutarate dehydrogenase E1 component: AnaeK_0829; dihydrolipoyl dehydrogenase: AnaeK_2038; 2-oxoglutarate dehydrogenase E2 component (dihydrolipoamide succinyltransferase): AnaeK_0830.
L-Glutamate <=> 2-Oxoglutarate. 2 L-Glutamate + NADP+ <=> L-Glutamine + 2-Oxoglutarate + NADPH + H+ (R00114, EC 1.4.1.13). Catalysed by glutamate synthase (NADPH) large chain: AnaeK_0865.
L-Glutamate <=> N-Acetyl-L-glutamate. Acetyl-CoA + L-Glutamate <=> CoA + N-Acetyl-L-glutamate (R00259, EC 2.3.1.1). Catalysed by glutamate N-acetyltransferase / amino-acid N-acetyltransferase: AnaeK_0622.
N-Acetyl-L-glutamate <=> N-Acetyl-L-glutamate 5-phosphate. ATP + N-Acetyl-L-glutamate <=> ADP + N-Acetyl-L-glutamate 5-phosphate (R02649, EC 2.7.2.8). Catalysed by acetylglutamate kinase: AnaeK_0181.
3-Phospho-D-glycerate <=> 3-Phosphonooxypyruvate. 3-Phospho-D-glycerate + NAD+ <=> 3-Phosphonooxypyruvate + NADH + H+ (R01513, EC 1.1.1.95). Catalysed by D-3-phosphoglycerate dehydrogenase / 2-oxoglutarate reductase: AnaeK_2601, AnaeK_3048.
L-Serine <=> Pyruvate. L-Serine <=> Pyruvate + Ammonia (R00220, EC 4.3.1.19). Catalysed by threonine dehydratase: AnaeK_3529.
L-Serine <=> L-Cysteine. L-Serine + Hydrogen sulfide <=> L-Cysteine + H2O (R00891, EC 4.2.1.22). Catalysed by cystathionine beta-synthase: AnaeK_3378, AnaeK_3763.
L-Serine <=> L-Cystathionine. L-Serine + L-Homocysteine <=> L-Cystathionine + H2O (R01290, EC 4.2.1.22). Catalysed by cystathionine beta-synthase: AnaeK_3378, AnaeK_3763.
L-Cystathionine <=> L-Cysteine. L-Cystathionine + H2O <=> L-Cysteine + Ammonia + 2-Oxobutanoate (R01001, EC 4.4.1.1). Catalysed by cystathionine gamma-lyase: AnaeK_3764.
2-Oxo-5-methylthiopentanoic acid <=> Homomethionine. 2-Oxo-5-methylthiopentanoic acid + L-Amino acid <=> Homomethionine + 2-Oxo acid (R08622, EC 2.6.1.-). Catalysed by branched-chain amino acid aminotransferase: AnaeK_3509.
2-Phospho-D-glycerate <=> Phosphoenolpyruvate. 2-Phospho-D-glycerate <=> Phosphoenolpyruvate + H2O (R00658, EC 4.2.1.11). Catalysed by enolase 1/2/3: AnaeK_2217.
2-Phospho-D-glycerate <=> 3-Phospho-D-glycerate (R01518, EC 5.4.2.12). Catalysed by 2,3-bisphosphoglycerate-independent phosphoglycerate mutase: AnaeK_1381.
ATP + Glycerol <=> ADP + sn-Glycerol 3-phosphate (R00847, EC 2.7.1.30). Catalysed by glycerol kinase: AnaeK_3540.
sn-Glycerol 3-phosphate <=> 1-Acyl-sn-glycerol 3-phosphate. Acyl phosphate + sn-Glycerol 3-phosphate <=> 1-Acyl-sn-glycerol 3-phosphate + Orthophosphate (R12241, EC 2.3.1.275). Catalysed by acyl phosphate:glycerol-3-phosphate acyltransferase: AnaeK_4326.
2-Polyprenyl-6-methoxy-1,4-benzoquinone <=> 2-Polyprenyl-3-methyl-6-methoxy-1,4-benzoquinone. 2-Polyprenyl-6-methoxy-1,4-benzoquinone + S-Adenosyl-L-methionine <=> 2-Polyprenyl-3-methyl-6-methoxy-1,4-benzoquinone + S-Adenosyl-L-homocysteine (R08774). Catalysed by demethylmenaquinone methyltransferase / 2-methoxy-6-polyprenyl-1,4-benzoquinol methylase: AnaeK_0402.
D-Glyceraldehyde 3-phosphate <=> Glycerone phosphate (R01015, EC 5.3.1.1). Catalysed by triosephosphate isomerase (TIM): AnaeK_2335.
D-Glyceraldehyde 3-phosphate <=> 3-Phospho-D-glyceroyl phosphate. D-Glyceraldehyde 3-phosphate + Orthophosphate + NAD+ <=> 3-Phospho-D-glyceroyl phosphate + NADH + H+ (R01061, EC 1.2.1.12). Catalysed by glyceraldehyde 3-phosphate dehydrogenase (phosphorylating): AnaeK_2337.
D-Glyceraldehyde 3-phosphate + D-Fructose 6-phosphate <=> D-Erythrose 4-phosphate + D-Xylulose 5-phosphate. D-Fructose 6-phosphate + D-Glyceraldehyde 3-phosphate <=> D-Erythrose 4-phosphate + D-Xylulose 5-phosphate (R01067, EC 2.2.1.1). Catalysed by transketolase: AnaeK_0300.
D-Glyceraldehyde 3-phosphate + Sedoheptulose 7-phosphate <=> D-Xylulose 5-phosphate + D-Ribose 5-phosphate. Sedoheptulose 7-phosphate + D-Glyceraldehyde 3-phosphate <=> D-Ribose 5-phosphate + D-Xylulose 5-phosphate (R01641, EC 2.2.1.1). Catalysed by transketolase: AnaeK_0300.
D-Ribose 5-phosphate <=> D-Ribulose 5-phosphate (R01056, EC 5.3.1.6). Catalysed by ribose 5-phosphate isomerase B: AnaeK_2837.
2-Oxoadipate <=> Glutaryl-CoA. 2-Oxoadipate + CoA + NAD+ <=> Glutaryl-CoA + CO2 + NADH + H+ (R01933, EC 1.2.1.-). Catalysed by dihydrolipoyl dehydrogenase: AnaeK_2038; 2-oxoglutarate dehydrogenase E2 component (dihydrolipoamide succinyltransferase): AnaeK_0830.
Agmatine <=> Putrescine. Agmatine + H2O <=> Putrescine + Urea (R01157, EC 3.5.3.11). Catalysed by agmatinase: AnaeK_1264.
Propanoyl-CoA <=> (S)-Methylmalonyl-CoA. ATP + Propanoyl-CoA + HCO3- <=> ADP + Orthophosphate + (S)-Methylmalonyl-CoA (R01859, EC 6.4.1.3). Catalysed by propionyl-CoA carboxylase beta subunit: AnaeK_0260.
Isocitrate <=> Oxalosuccinate. Isocitrate + NADP+ <=> Oxalosuccinate + NADPH + H+ (R01899, EC 1.1.1.42). Catalysed by isocitrate dehydrogenase: AnaeK_1648.
Oxalosuccinate <=> 2-Oxoglutarate. Oxalosuccinate <=> 2-Oxoglutarate + CO2 (R00268, EC 1.1.1.42). Catalysed by isocitrate dehydrogenase: AnaeK_1648.
alpha-D-Glucose 6-phosphate <=> beta-D-Glucose 6-phosphate (R02739, EC 5.3.1.9). Catalysed by glucose-6-phosphate isomerase: AnaeK_3178.
beta-D-Glucose 6-phosphate <=> D-Glucono-1,5-lactone 6-phosphate. beta-D-Glucose 6-phosphate + NADP+ <=> D-Glucono-1,5-lactone 6-phosphate + NADPH + H+ (R02736, EC 1.1.1.363, 1.1.1.49). Catalysed by glucose-6-phosphate 1-dehydrogenase: AnaeK_2421.
beta-D-Glucose 6-phosphate <=> D-Glucono-1,5-lactone 6-phosphate. beta-D-Glucose 6-phosphate + NAD+ <=> D-Glucono-1,5-lactone 6-phosphate + NADH + H+ (R10907, EC 1.1.1.363). Catalysed by glucose-6-phosphate 1-dehydrogenase: AnaeK_2421.
alpha-D-Glucose 6-phosphate <=> beta-D-Fructose 6-phosphate (R02740, EC 5.3.1.9). Catalysed by glucose-6-phosphate isomerase: AnaeK_3178.
alpha-D-Glucose 6-phosphate <=> D-Fructose 6-phosphate (R13199, EC 5.3.1.9). Catalysed by glucose-6-phosphate isomerase: AnaeK_3178.
D-Glucose 6-phosphate <=> D-Glucose. ATP + D-Glucose <=> ADP + D-Glucose 6-phosphate (R00299, EC 2.7.1.2). Catalysed by glucokinase: AnaeK_0168.
D-Glucose 6-phosphate <=> D-Fructose 6-phosphate (R00771, EC 5.3.1.9). Catalysed by glucose-6-phosphate isomerase: AnaeK_3178.
Starch <=> D-Glucose 1-phosphate. Starch + Orthophosphate <=> Amylose + D-Glucose 1-phosphate (R02111, EC 2.4.1.1). Catalysed by glycogen phosphorylase: AnaeK_0909; 4-alpha-glucanotransferase: AnaeK_3100.
Starch <=> Maltose + Dextrin. Starch <=> Dextrin + Maltose (R02112, EC 3.2.1.1, 3.2.1.133). Catalysed by alpha-amylase: AnaeK_4269; cyclomaltodextrinase / maltogenic alpha-amylase / neopullulanase: AnaeK_2991; maltose alpha-D-glucosyltransferase / alpha-amylase: AnaeK_3101.
Maltodextrin <=> Maltose. Maltodextrin + H2O <=> Maltose (R11262, EC 3.2.1.1, 3.2.1.133). Catalysed by alpha-amylase: AnaeK_4269; cyclomaltodextrinase / maltogenic alpha-amylase / neopullulanase: AnaeK_2991; maltose alpha-D-glucosyltransferase / alpha-amylase: AnaeK_3101.
L-Homoserine <=> O-Succinyl-L-homoserine. Succinyl-CoA + L-Homoserine <=> CoA + O-Succinyl-L-homoserine (R01777, EC 2.3.1.46). Catalysed by homoserine O-acetyltransferase/O-succinyltransferase: AnaeK_2457.
Succinate <=> Succinyl-CoA. ATP + Succinate + CoA <=> ADP + Orthophosphate + Succinyl-CoA (R00405, EC 6.2.1.5). Catalysed by succinyl-CoA synthetase alpha subunit: AnaeK_2232; succinyl-CoA synthetase beta subunit: AnaeK_2233.
Succinate <=> Fumarate. Quinone + Succinate <=> Hydroquinone + Fumarate (R02164, EC 1.3.5.1). Catalysed by succinate dehydrogenase flavoprotein subunit: AnaeK_2723, AnaeK_3019; succinate dehydrogenase iron-sulfur subunit: AnaeK_2724; succinate dehydrogenase cytochrome b subunit: AnaeK_2722.
L-Threonine <=> 2-Oxobutanoate. L-Threonine <=> 2-Oxobutanoate + Ammonia (R00996, EC 4.3.1.19). Catalysed by threonine dehydratase: AnaeK_3529.
Penicillin <=> 6-Aminopenicillanate. Penicillin + H2O <=> Carboxylate + 6-Aminopenicillanate (R02170, EC 3.5.1.11). Catalysed by penicillin G amidase: AnaeK_3996.
Aminofructose 6-phosphate <=> Iminoerythrose 4-phosphate. Aminofructose 6-phosphate + D-Ribose 5-phosphate <=> Iminoerythrose 4-phosphate + Sedoheptulose 7-phosphate (R06590, EC 2.2.1.1). Catalysed by transketolase: AnaeK_0300.
AMP <=> ADP. ATP + AMP <=> 2 ADP (R00127, EC 2.7.4.3). Catalysed by adenylate kinase: AnaeK_1954.
IMP <=> 1-(5'-Phosphoribosyl)-5-formamido-4-imidazolecarboxamide. IMP + H2O <=> 1-(5'-Phosphoribosyl)-5-formamido-4-imidazolecarboxamide (R01127, EC 3.5.4.10). Catalysed by phosphoribosylaminoimidazolecarboxamide formyltransferase / IMP cyclohydrolase: AnaeK_1391.
IMP <=> Xanthosine 5'-phosphate. IMP + NAD+ + H2O <=> Xanthosine 5'-phosphate + NADH + H+ (R01130, EC 1.1.1.205). Catalysed by IMP dehydrogenase: AnaeK_1520.
Xanthosine <=> Xanthine. Xanthosine + Orthophosphate <=> Xanthine + alpha-D-Ribose 1-phosphate (R02297, EC 2.4.2.1). Catalysed by purine/pyrimidine-nucleoside phosphorylase: AnaeK_3522.
L-Asparagine <=> L-Aspartate. L-Asparagine + H2O <=> L-Aspartate + Ammonia (R00485, EC 3.5.1.1). Catalysed by L-asparaginase: AnaeK_1739; L-asparaginase / beta-aspartyl-peptidase: AnaeK_1498.
Sulfate <=> Adenylyl sulfate. ATP + Sulfate <=> Diphosphate + Adenylyl sulfate (R00529, EC 2.7.7.4). Catalysed by sulfate adenylyltransferase subunit 2: AnaeK_2112.
L-Asparagine <=> L-Aspartate. ATP + L-Aspartate + L-Glutamine + H2O <=> AMP + Diphosphate + L-Asparagine + L-Glutamate (R00578, EC 6.3.5.4). Catalysed by asparagine synthase (glutamine-hydrolysing): AnaeK_2864, AnaeK_2878.
Ethanol <=> Acetaldehyde. Ethanol + NADP+ <=> Acetaldehyde + NADPH + H+ (R00746, EC 1.1.1.2). Catalysed by alcohol dehydrogenase (NADP+): AnaeK_3351.
5-Phosphoribosylamine <=> 5-Phospho-alpha-D-ribose 1-diphosphate. 5-Phosphoribosylamine + Diphosphate + L-Glutamate <=> L-Glutamine + 5-Phospho-alpha-D-ribose 1-diphosphate + H2O (R01072, EC 2.4.2.14). Catalysed by amidophosphoribosyltransferase: AnaeK_4338.
L-Leucine <=> 4-Methyl-2-oxopentanoate. L-Leucine + 2-Oxoglutarate <=> 4-Methyl-2-oxopentanoate + L-Glutamate (R01090, EC 2.6.1.42). Catalysed by branched-chain amino acid aminotransferase: AnaeK_3509.
Butanoyl-CoA <=> Crotonoyl-CoA. Butanoyl-CoA + FAD <=> FADH2 + Crotonoyl-CoA (R01175, EC 1.3.8.1). Catalysed by butyryl-CoA dehydrogenase: AnaeK_2192.
beta-D-Glucose <=> beta-D-Glucose 6-phosphate. ATP + beta-D-Glucose <=> ADP + beta-D-Glucose 6-phosphate (R01600, EC 2.7.1.2). Catalysed by glucokinase: AnaeK_0168.
alpha-D-Glucose <=> alpha-D-Glucose 6-phosphate. ATP + alpha-D-Glucose <=> ADP + alpha-D-Glucose 6-phosphate (R01786, EC 2.7.1.2). Catalysed by glucokinase: AnaeK_0168.
(S)-3-Hydroxybutanoyl-CoA <=> Acetoacetyl-CoA. (S)-3-Hydroxybutanoyl-CoA + NAD+ <=> Acetoacetyl-CoA + NADH + H+ (R01975, EC 1.1.1.35). Catalysed by 3-hydroxyacyl-CoA dehydrogenase / enoyl-CoA hydratase / 3-hydroxybutyryl-CoA epimerase: AnaeK_0436.
(R,R)-Butane-2,3-diol <=> (R)-Acetoin. (R,R)-Butane-2,3-diol + NAD+ <=> (R)-Acetoin + NADH + H+ (R02946, EC 1.1.1.4). Catalysed by meso-butanediol dehydrogenase / (S,S)-butanediol dehydrogenase / diacetyl reductase: AnaeK_3803.
(S)-3-Hydroxybutanoyl-CoA <=> Crotonoyl-CoA. (S)-3-Hydroxybutanoyl-CoA <=> Crotonoyl-CoA + H2O (R03026, EC 4.2.1.17). Catalysed by 3-hydroxyacyl-CoA dehydrogenase / enoyl-CoA hydratase / 3-hydroxybutyryl-CoA epimerase: AnaeK_0436.
(S)-2-Methylbutanoyl-CoA <=> 2-Methylbut-2-enoyl-CoA. (S)-2-Methylbutanoyl-CoA + Acceptor <=> 2-Methylbut-2-enoyl-CoA + Reduced acceptor (R03172, EC 1.3.8.1). Catalysed by butyryl-CoA dehydrogenase: AnaeK_2192.
(S,S)-Butane-2,3-diol <=> (S)-Acetoin. (S,S)-Butane-2,3-diol + NAD+ <=> (S)-Acetoin + NADH + H+ (R03707, EC 1.1.1.76). Catalysed by meso-butanediol dehydrogenase / (S,S)-butanediol dehydrogenase / diacetyl reductase: AnaeK_3803.
5'-Phosphoribosylglycinamide <=> 5'-Phosphoribosyl-N-formylglycinamide. 10-Formyltetrahydrofolate + 5'-Phosphoribosylglycinamide <=> Tetrahydrofolate + 5'-Phosphoribosyl-N-formylglycinamide (R04325, EC 2.1.2.2). Catalysed by phosphoribosylglycinamide formyltransferase 1: AnaeK_2609.
5'-Phosphoribosyl-N-formylglycinamide <=> 2-(Formamido)-N1-(5'-phosphoribosyl)acetamidine. ATP + 5'-Phosphoribosyl-N-formylglycinamide + L-Glutamine + H2O <=> ADP + Orthophosphate + 2-(Formamido)-N1-(5'-phosphoribosyl)acetamidine + L-Glutamate (R04463, EC 6.3.5.3). Catalysed by phosphoribosylformylglycinamidine synthase subunit PurL: AnaeK_4346.
2-(Formamido)-N1-(5'-phosphoribosyl)acetamidine <=> Aminoimidazole ribotide. ATP + 2-(Formamido)-N1-(5'-phosphoribosyl)acetamidine <=> ADP + Orthophosphate + Aminoimidazole ribotide (R04208, EC 6.3.3.1). Catalysed by phosphoribosylformylglycinamidine cyclo-ligase: AnaeK_2608.
1-(5-Phospho-D-ribosyl)-5-amino-4-imidazolecarboxylate <=> 1-(5'-Phosphoribosyl)-5-amino-4-(N-succinocarboxamide)-imidazole. ATP + 1-(5-Phospho-D-ribosyl)-5-amino-4-imidazolecarboxylate + L-Aspartate <=> ADP + Orthophosphate + 1-(5'-Phosphoribosyl)-5-amino-4-(N-succinocarboxamide)-imidazole (R04591, EC 6.3.2.6). Catalysed by phosphoribosylaminoimidazole-succinocarboxamide synthase: AnaeK_1172.
1-(5'-Phosphoribosyl)-5-amino-4-imidazolecarboxamide <=> 1-(5'-Phosphoribosyl)-5-formamido-4-imidazolecarboxamide. 10-Formyltetrahydrofolate + 1-(5'-Phosphoribosyl)-5-amino-4-imidazolecarboxamide <=> Tetrahydrofolate + 1-(5'-Phosphoribosyl)-5-formamido-4-imidazolecarboxamide (R04560, EC 2.1.2.3). Catalysed by phosphoribosylaminoimidazolecarboxamide formyltransferase / IMP cyclohydrolase: AnaeK_1391.
(2S,3S)-3-Hydroxy-2-methylbutanoyl-CoA <=> 2-Methylacetoacetyl-CoA. (2S,3S)-3-Hydroxy-2-methylbutanoyl-CoA + NAD+ <=> 2-Methylacetoacetyl-CoA + NADH + H+ (R04203, EC 1.1.1.35). Catalysed by 3-hydroxyacyl-CoA dehydrogenase / enoyl-CoA hydratase / 3-hydroxybutyryl-CoA epimerase: AnaeK_0436.
(2S,3S)-3-Hydroxy-2-methylbutanoyl-CoA <=> 2-Methylbut-2-enoyl-CoA. (2S,3S)-3-Hydroxy-2-methylbutanoyl-CoA <=> 2-Methylbut-2-enoyl-CoA + H2O (R04204, EC 4.2.1.17). Catalysed by 3-hydroxyacyl-CoA dehydrogenase / enoyl-CoA hydratase / 3-hydroxybutyryl-CoA epimerase: AnaeK_0436.
2-Octaprenyl-6-methoxy-1,4-benzoquinone <=> 2-Octaprenyl-3-methyl-6-methoxy-1,4-benzoquinone. 2-Octaprenyl-6-methoxy-1,4-benzoquinone + S-Adenosyl-L-methionine <=> 2-Octaprenyl-3-methyl-6-methoxy-1,4-benzoquinone + S-Adenosyl-L-homocysteine (R04990). Catalysed by demethylmenaquinone methyltransferase / 2-methoxy-6-polyprenyl-1,4-benzoquinol methylase: AnaeK_0402.
dTDP-6-deoxy-beta-L-talose <=> dTDP-L-rhamnose (R10279, EC 5.1.3.25). Catalysed by dTDP-L-rhamnose 4-epimerase: AnaeK_1119.
meso-2,3-Butanediol <=> (R)-Acetoin. meso-2,3-Butanediol + NAD+ <=> (R)-Acetoin + NADH + H+ (R10505, EC 1.1.1.-). Catalysed by meso-butanediol dehydrogenase / (S,S)-butanediol dehydrogenase / diacetyl reductase: AnaeK_3803.
UDP-glucose <=> Amylose. UDP-glucose + Amylose <=> UDP + Amylose (R00292, EC 2.4.1.11). Catalysed by glycogen synthase: AnaeK_1123.
UDP-glucose <=> alpha,alpha'-Trehalose 6-phosphate. UDP-glucose + alpha-D-Glucose 6-phosphate <=> UDP + alpha,alpha'-Trehalose 6-phosphate (R02737, EC 2.4.1.15). Catalysed by trehalose 6-phosphate synthase/phosphatase: AnaeK_0483.
alpha,alpha'-Trehalose 6-phosphate <=> alpha,alpha-Trehalose. alpha,alpha'-Trehalose 6-phosphate + H2O <=> alpha,alpha-Trehalose + Orthophosphate (R02778, EC 3.1.3.12). Catalysed by trehalose 6-phosphate synthase/phosphatase: AnaeK_0483.
Enzyme N6-(dihydrolipoyl)lysine + NAD+ <=> Enzyme N6-(lipoyl)lysine + NADH + H+ (R07618, EC 1.8.1.4). Catalysed by dihydrolipoyl dehydrogenase: AnaeK_2038.

Other genes on the map
AnaeK_0180: [amino group carrier protein]-6-phospho-L-2-aminoadipate/5-phospho-L-glutamate reductase [K05829; EC 1.2.1.103, 1.2.1.106]

Modules complete in this genome
Valine/isoleucine biosynthesis, pyruvate => valine / 2-oxobutanoate => isoleucine (M00019)
Cysteine biosynthesis, serine => cysteine (M00021)
Tryptophan biosynthesis, chorismate => tryptophan (M00023)
Histidine biosynthesis, PRPP => histidine (M00026)
Glyoxylate cycle (M00012)
Pantothenate biosynthesis, valine/L-aspartate => pantothenate (M00119)
Heme biosynthesis, plants and bacteria, glutamate => heme (M00121)
Trehalose biosynthesis, D-glucose-1P => trehalose (M00565)
Leucine biosynthesis, 2-oxoisovalerate => 2-oxoisocaproate (M00432)
dTDP-L-Rha biosynthesis, Glc-1P => dTDP-L-Rha (M00793)
